KBase model GCF_000024205.1: Amino sugar and nucleotide sugar metabolism
Organism: Desulfofarcimen acetoxidans DSM 771
8 reactions and 13 genes.
The model file names no subsystems; reactions are grouped by the subsystem or pathway that their identifiers have in BiGG, VMH, KEGG or MetaCyc, so a group may be only a fragment of its pathway.

- NADP + UDP-MurNAc <=> NADPH + H+ + UDP-N-acetylglucosamine enolpyruvate in the cytosol. UDP-N-acetylmuramate:NADP+ oxidoreductase (EC 1.1.1.158, 1.3.1.98), encoded by DTOX_RS05065.
- UDP-N-acetylglucosamine + Phosphoenolpyruvate <=> Phosphate + UDP-N-acetylglucosamine enolpyruvate in the cytosol. Phosphoenolpyruvate:UDP-N-acetyl-D-glucosamine 1-carboxyvinyl-transferase (EC 2.5.1.7), encoded by DTOX_RS20085 and DTOX_RS00370 and DTOX_RS05070.
- Acetyl-CoA + D-Glucosamine1-phosphate => CoA + H+ + N-Acetyl-D-glucosamine1-phosphate in the cytosol. Acetyl-CoA:D-glucosamine-1-phosphate N-acetyltransferase (EC 2.3.1.157), encoded by DTOX_RS01025.
- UTP + N-Acetyl-D-glucosamine1-phosphate <=> PPi + UDP-N-acetylglucosamine in the cytosol. UTP:N-acetyl-alpha-D-glucosamine-1-phosphate uridylyltransferase (EC 2.7.7.23), encoded by DTOX_RS01025.
- H2O + UDP-N-acetylglucosamine => UDP + N-Acetyl-D-mannosamine in the cytosol. UDP-N-acetyl-D-glucosamine 2-epimerase (EC 3.2.1.183, 5.1.3.14), encoded by DTOX_RS20140.
- UDP-N-acetylglucosamine <=> UDP-N-acetyl-D-galactosamine in the cytosol. UDP-N-acetyl-D-glucosamine 4-epimerase (EC 5.1.3.2, 5.1.3.7), encoded by DTOX_RS13855 and DTOX_RS13835 and DTOX_RS20770 and DTOX_RS19705 and DTOX_RS19630.
- UDP-N-acetylglucosamine <=> UDP-N-acetyl-D-mannosamine in the cytosol. UDP-N-acetyl-D-glucosamine 2-epimerase (EC 5.1.3.14), encoded by DTOX_RS20140.
- D-Glucosamine1-phosphate <=> D-Glucosamine phosphate in the cytosol. D-Glucosamine 1-phosphate 1,6-phosphomutase (EC 5.4.2.10), encoded by DTOX_RS02975 and DTOX_RS19825.